Photobacterium_sp_A22_bc66_testmultiplegenomes (TheMEMOLab/SalmonMicrobialGenomeAtlas_SMGA): Pentose phosphate pathway
Organism: an organism or community that the file does not name
17 reactions and 25 genes.
The model file names no subsystems; reactions are grouped by the subsystem or pathway that their identifiers have in BiGG, VMH, KEGG or MetaCyc, so a group may be only a fragment of its pathway.

1. ATP D ribose 5 phosphotransferase (R_rxn00772), EC 2.7.1.15
   ATP + D-Ribose -> H+ + ADP + Alpha-D-Ribose 5-phosphate  (cytosol)
   Genes: Photobacterium_sp._A22_bc66__testmultiplegenomes.RAST.CDS.4362

2. ATP D ribose 5 phosphate diphosphotransferase (R_rxn00770), EC 2.7.6.1
   ATP + Alpha-D-Ribose 5-phosphate <-> H+ + AMP + 5-Phospho-alpha-D-ribose 1-diphosphate  (cytosol)
   Genes: Photobacterium_sp._A22_bc66__testmultiplegenomes.RAST.CDS.1093

3. D ribose 5 phosphate aldose ketose isomerase (R_rxn00777), EC 5.3.1.6
   Alpha-D-Ribose 5-phosphate <-> D-Ribulose 5-phosphate  (cytosol)
   Genes: Photobacterium_sp._A22_bc66__testmultiplegenomes.RAST.CDS.880

4. D Ribulose 5 phosphate 3 epimerase (R_rxn01116), EC 5.1.3.1
   D-Ribulose 5-phosphate <-> D-Xylulose 5-phosphate  (cytosol)
   Genes: Photobacterium_sp._A22_bc66__testmultiplegenomes.RAST.CDS.624

5. Sedoheptulose 7 phosphate D glyceraldehyde 3 phosphate glycolaldehyde transferase (R_rxn01200), EC 2.2.1.1
   Glyceraldehyde 3-phosphate + Sedoheptulose 7-phosphate <-> Alpha-D-Ribose 5-phosphate + D-Xylulose 5-phosphate  (cytosol)
   Genes: Photobacterium_sp._A22_bc66__testmultiplegenomes.RAST.CDS.870 or Photobacterium_sp._A22_bc66__testmultiplegenomes.RAST.CDS.4830

6. D Ribose 1 5 phosphomutase (R_rxn00778), EC 5.4.2.2, 5.4.2.7
   Alpha-D-Ribose 5-phosphate -> Alpha-D-Ribose 1-phosphate  (cytosol)
   Genes: Photobacterium_sp._A22_bc66__testmultiplegenomes.RAST.CDS.3357

7. ATP 2 dehydro 3 deoxy D gluconate 6 phosphotransferase (R_rxn01123), EC 2.7.1.178, 2.7.1.45
   ATP + 2-Dehydro-3-deoxy-D-gluconate -> H+ + ADP + 2-Dehydro-3-deoxy-D-gluconate 6-phosphate  (cytosol)
   Genes: Photobacterium_sp._A22_bc66__testmultiplegenomes.RAST.CDS.4854 or Photobacterium_sp._A22_bc66__testmultiplegenomes.RAST.CDS.2719 or Photobacterium_sp._A22_bc66__testmultiplegenomes.RAST.CDS.4930 or Photobacterium_sp._A22_bc66__testmultiplegenomes.RAST.CDS.4291 or Photobacterium_sp._A22_bc66__testmultiplegenomes.RAST.CDS.2431

8. 2 dehydro 3 deoxy D gluconate 6 phosphate D glyceraldehyde 3 phosphate lyase (R_rxn03884), EC 4.1.2.-, 4.1.2.14
   2-Dehydro-3-deoxy-D-gluconate 6-phosphate -> Pyruvate + Glyceraldehyde 3-phosphate  (cytosol)
   Genes: Photobacterium_sp._A22_bc66__testmultiplegenomes.RAST.CDS.4929 or Photobacterium_sp._A22_bc66__testmultiplegenomes.RAST.CDS.4853 or Photobacterium_sp._A22_bc66__testmultiplegenomes.RAST.CDS.4290 or Photobacterium_sp._A22_bc66__testmultiplegenomes.RAST.CDS.2430 or Photobacterium_sp._A22_bc66__testmultiplegenomes.RAST.CDS.2718 or Photobacterium_sp._A22_bc66__testmultiplegenomes.RAST.CDS.2717

9. 2 deoxy D ribose 5 phosphate acetaldehyde lyase D glyceraldehyde 3 phosphate forming (R_rxn00784), EC 4.1.2.4
   2-Deoxy-D-ribose 5-phosphate <-> Acetaldehyde + Glyceraldehyde 3-phosphate  (cytosol)
   Genes: Photobacterium_sp._A22_bc66__testmultiplegenomes.RAST.CDS.3359 or Photobacterium_sp._A22_bc66__testmultiplegenomes.RAST.CDS.2336

10. sedoheptulose 7 phosphate D glyceraldehyde 3 phosphate glyceronetransferase (R_rxn01333), EC 2.2.1.2
   Glyceraldehyde 3-phosphate + Sedoheptulose 7-phosphate <-> D-Fructose 6-phosphate + D-Erythrose 4-phosphate  (cytosol)
   Genes: Photobacterium_sp._A22_bc66__testmultiplegenomes.RAST.CDS.4831

11. 6 Phospho D glucono 1 5 lactone lactonohydrolase (R_rxn01476), EC 3.1.1.31
   H2O + 6-phospho-D-glucono-1,5-lactone -> H+ + 6-Phospho-D-gluconate  (cytosol)
   Genes: Photobacterium_sp._A22_bc66__testmultiplegenomes.RAST.CDS.2577

12. 6 phospho D gluconate NADP plus 2 oxidoreductase decarboxylating (R_rxn01115), EC 1.1.1.351, 1.1.1.44
   NADP+ + 6-Phospho-D-gluconate -> CO2 + NADPH + D-Ribulose 5-phosphate  (cytosol)
   Genes: Photobacterium_sp._A22_bc66__testmultiplegenomes.RAST.CDS.2576 or Photobacterium_sp._A22_bc66__testmultiplegenomes.RAST.CDS.2576

13. 6 Phospho D gluconate hydro lyase2 dehydro 3 deoxy 6 phospho D gluconate forming (R_rxn01477), EC 4.2.1.12
   6-Phospho-D-gluconate -> H2O + 2-Dehydro-3-deoxy-D-gluconate 6-phosphate  (cytosol)
   Genes: Photobacterium_sp._A22_bc66__testmultiplegenomes.RAST.CDS.4494

14. 6 Phospho D gluconate hydro lyase2 dehydro 3 deoxy 6 phospho D gluconate forming (R_rxn15296), EC 4.2.1.12
   6-Phospho-D-gluconate -> H2O + 2-Dehydro-3-deoxy-D-galactonate 6-phosphate  (cytosol)
   Genes: Photobacterium_sp._A22_bc66__testmultiplegenomes.RAST.CDS.4494

15. 2 deoxy D ribose 1 phosphate 1 5 phosphomutase (R_rxn01986), EC 5.4.2.7
   2-Deoxy-D-ribose 1-phosphate <-> 2-Deoxy-D-ribose 5-phosphate  (cytosol)
   Genes: Photobacterium_sp._A22_bc66__testmultiplegenomes.RAST.CDS.3357

16. R02750 (R_rxn01987), EC 2.7.1.15
   H+ + ADP + 2-Deoxy-D-ribose 5-phosphate <-> ATP + Deoxyribose  (cytosol)
   Genes: Photobacterium_sp._A22_bc66__testmultiplegenomes.RAST.CDS.4362

17. ATP R glycerate 2 phosphotransferase (R_rxn08647), EC 2.7.1.-, 2.7.1.165, 2.7.1.31
   ATP + glyc_R -> H+ + ADP + D-Glycerate 2-phosphate  (cytosol)
   Genes: Photobacterium_sp._A22_bc66__testmultiplegenomes.RAST.CDS.1688

Genes: Photobacterium_sp._A22_bc66__testmultiplegenomes.RAST.CDS.1093, Photobacterium_sp._A22_bc66__testmultiplegenomes.RAST.CDS.4362, Photobacterium_sp._A22_bc66__testmultiplegenomes.RAST.CDS.880, Photobacterium_sp._A22_bc66__testmultiplegenomes.RAST.CDS.3357, Photobacterium_sp._A22_bc66__testmultiplegenomes.RAST.CDS.3359, Photobacterium_sp._A22_bc66__testmultiplegenomes.RAST.CDS.2336, Photobacterium_sp._A22_bc66__testmultiplegenomes.RAST.CDS.2576, Photobacterium_sp._A22_bc66__testmultiplegenomes.RAST.CDS.624, Photobacterium_sp._A22_bc66__testmultiplegenomes.RAST.CDS.4854, Photobacterium_sp._A22_bc66__testmultiplegenomes.RAST.CDS.2719, Photobacterium_sp._A22_bc66__testmultiplegenomes.RAST.CDS.4930, Photobacterium_sp._A22_bc66__testmultiplegenomes.RAST.CDS.4291, Photobacterium_sp._A22_bc66__testmultiplegenomes.RAST.CDS.2431, Photobacterium_sp._A22_bc66__testmultiplegenomes.RAST.CDS.870, Photobacterium_sp._A22_bc66__testmultiplegenomes.RAST.CDS.4830, Photobacterium_sp._A22_bc66__testmultiplegenomes.RAST.CDS.4831, Photobacterium_sp._A22_bc66__testmultiplegenomes.RAST.CDS.2577, Photobacterium_sp._A22_bc66__testmultiplegenomes.RAST.CDS.4494, Photobacterium_sp._A22_bc66__testmultiplegenomes.RAST.CDS.4929, Photobacterium_sp._A22_bc66__testmultiplegenomes.RAST.CDS.4853, Photobacterium_sp._A22_bc66__testmultiplegenomes.RAST.CDS.4290, Photobacterium_sp._A22_bc66__testmultiplegenomes.RAST.CDS.2430, Photobacterium_sp._A22_bc66__testmultiplegenomes.RAST.CDS.2718, Photobacterium_sp._A22_bc66__testmultiplegenomes.RAST.CDS.2717, Photobacterium_sp._A22_bc66__testmultiplegenomes.RAST.CDS.1688